Cardiolipin Biosynthesis CL(15:0/a-15:0/a-21:0/a-25:0) (SMP0222496)

Organism: Homo sapiens
Category: Metabolite Pathway / Metabolic

Description
Cardiolipin (CL) is an important component of the inner mitochondrial membrane where it constitutes about 20% of the total lipid composition. It is essential for the optimal function of numerous enzymes that are involved in mitochondrial energy metabolism (Wikipedia). Cardiolipin biosynthesis occurs mainly in the mitochondria, but there also exists an alternative synthesis route for CDP-diacylglycerol that takes place in the endoplasmic reticulum. This second route may supplement this pathway. All membrane-localized enzymes are coloured dark green in the image. First, dihydroxyacetone phosphate (or glycerone phosphate) from glycolysis is used by the cytosolic enzyme glycerol-3-phosphate dehydrogenase [NAD(+)] to synthesize sn-glycerol 3-phosphate. Second, the mitochondrial outer membrane enzyme glycerol-3-phosphate acyltransferase esterifies an acyl-group to the sn-1 position of sn-glycerol 3-phosphate to form 1-acyl-sn-glycerol 3-phosphate (lysophosphatidic acid or LPA). Third, the enzyme 1-acyl-sn-glycerol-3-phosphate acyltransferase converts LPA into phosphatidic acid (PA or 1,2-diacyl-sn-glycerol 3-phosphate) by esterifying an acyl-group to the sn-2 position of the glycerol backbone. PA is then transferred to the inner mitochondrial membrane to continue cardiolipin synthesis. Fourth, magnesium-dependent phosphatidate cytidylyltransferase catalyzes the conversion of PA into CDP-diacylglycerol. Fifth, CDP-diacylglycerol--glycerol-3-phosphate 3-phosphatidyltransferase synthesizes phosphatidylglycerophosphate (PGP). Sixth, phosphatidylglycerophosphatase and protein-tyrosine phosphatase dephosphorylates PGP to form phosphatidylglycerol (PG). Last, cardiolipin synthase catalyzes the synthesis of cardiolipin by transferring a phosphatidyl group from a second CDP-diacylglycerol to PG. It requires a divalent metal cation cofactor.

Reactions among these elements
1. Dihydroxyacetone phosphate + NADH => Glycerol 3-phosphate + NAD; catalysed by Glycerol-3-phosphate dehydrogenase [NAD(+)], cytoplasmic (GPD1)
2. CDP-DG(15:0/15:0) + Glycerol 3-phosphate => PGP(15:0/15:0) + Cytidine monophosphate; catalysed by CDP-diacylglycerol--glycerol-3-phosphate 3-phosphatidyltransferase, mitochondrial

Proteins
Glycerol-3-phosphate dehydrogenase [NAD(+)], cytoplasmic (GPD1, P21695); 1-Acyl-sn-glycerol-3-phosphate acyltransferase epsilon (AGPAT5, Q9NUQ2); Phosphatidate cytidylyltransferase 2 (CDS2, O95674); CDP-diacylglycerol--glycerol-3-phosphate 3-phosphatidyltransferase, mitochondrial (PGS1, Q32NB8); Phosphatidylglycerophosphatase and protein-tyrosine phosphatase 1 (PTPMT1, Q8WUK0); Cardiolipin synthase (CRLS1, Q9UJA2); Glycerol-3-phosphate acyltransferase

Genes in the diagram
GPAM

Metabolites
CDP-DG(15:0/15:0); Coenzyme A; Cytidine monophosphate; Cytidine triphosphate; Dihydroxyacetone phosphate; Glycerol 3-phosphate; Hydrogen Ion; LysoPA(15:0/0:0); NAD; NADH; Oleoyl-CoA; PA(15:0/15:0); PG(16:0/16:0); PGP(15:0/15:0); Phosphate; Pyrophosphate; Tetradecanoyl-CoA ; Water

References
PMID 16678169, PMID 21173190, PMID 22409430, PMID 16460752, PMID 24549054, PMID 7772607, PMID 14702039, PMID 17974005